AGORA2 Campylobacter coli Z163: Bile acid metabolism
Organism: Campylobacter coli Z163
4 reactions and 2 genes.

1. 7alpha,12alpha-dihydroxy-3-oxochol-4-enoate hydro-lyase
   7alpha,12alpha-Dihydroxy-3-oxochol-4-enoate <=> H2O + 12alpha-Hydroxy-3-oxochola-4,6-dienoate  (cytosol)
   Genes: eno [WP_002779413.1]

2. Glycodeoxycholate hydrolysis by bile salt hydrolase (EC 3.5.1.24), periplasmatic
   Glycodeoxycholic Acid + H2O => deoxycholic acid + Glycine + H+  (periplasm)

3. rxn03289
   3alpha,7alpha,12alpha,24-Tetrahydroxy-5beta-cholestanoyl-CoA + NAD+ <=> 3alpha,7alpha,12alpha-trihydroxy-24-oxo-5beta-cholestan-26-oyl-CoA(4-) + H+ + NADH  (cytosol)
   Genes: WP_002782231.1

4. Taurodeoxycholate hydrolysis by bile salt hydrolase (EC 3.5.1.24), periplasmatic
   H2O + Taurodeoxycholic acid => deoxycholic acid + Taurine  (periplasm)